Riboflavin metabolism in an organism or community that the file does not name
Subsystem of reannotated_base_v3 (JBEI/OMG), a genome-scale metabolic model of an organism or community that the file does not name. It holds 5 reactions and 8 genes.
The model file names no subsystems; reactions are grouped by the subsystem or pathway that their identifiers have in BiGG, VMH, KEGG or MetaCyc, so a group may be only a fragment of its pathway.

1. DIOHBUTANONEPSYN-RXN.d, EC 4.1.99.12
   D-Ribulose5-phosphate ⇌ Formate + 3-4-dihydroxy-2-butanone4-phosphate  (cytosol)
   Genes: (Pd630_LPD09009 or Pd630_LPD07651 or Pd630_LPD09005606 or Pd630_LPD130200 or Pd630_LPD07306 or Pd630_LPD0900395) and (Pd630_LPD130200 or Pd630_LPD07306 or Pd630_LPD0900395 or Pd630_LPD09009 or Pd630_LPD07651 or Pd630_LPD09005606)

2. LUMAZINESYN-RXN.d, EC 2.5.1.78
   4--1-D-Ribitylamino-5-aminouracil + 3-4-dihydroxy-2-butanone4-phosphate ⇌ 2 H2O + Phosphate + 6-7-Dimethyl-8--1-D-ribityllumazine  (cytosol)
   Genes: Pd630_LPD130201

3. 6,7-Dimethyl-8-(1-D-ribityl)lumazine:6,7-dimethyl-8-(1-D-ribityl)lumazine 2,3-butanediyltransferase, EC 2.5.1.9
   2 6-7-Dimethyl-8--1-D-ribityllumazine ⇌ Riboflavin + 4--1-D-Ribitylamino-5-aminouracil  (cytosol)
   Genes: Pd630_LPD130189

4. FMN hydrolase, EC 3.1.3.-, 3.1.3.2
   H2O + FMN ⇌ Phosphate + Riboflavin  (cytosol)

5. 2,5-diamino-6-(5-phospho-D-ribitylamino)pyrimidin-4(3H)-one:NAD+ 1'-oxidoreductase, EC 1.1.1.302
   NADH + H+ + 2,5-Diamino-6-(5'-phosphoribosylamino)-4-pyrimidineone ⇌ NAD + 2,5-diamino-6-ribitylamino-4(3H)-pyrimidinone 5'-phosphate  (cytosol)